Pyruvate metabolism in Klebsiella pneumoniae subsp. pneumoniae NTUH-K2044
Subsystem of Path2Models BMID000000140219, a genome-scale metabolic model of Klebsiella pneumoniae subsp. pneumoniae NTUH-K2044. It holds 47 reactions and 82 genes.
The model assigns no subsystems; reactions are grouped by the KEGG pathway of their KEGG reaction, so a group may be only a fragment of its pathway. Arrows are two-way because the pipeline did not curate directions.

1. Acetyl-CoA:acetyl-CoA C-acetyltransferase (MNXR341_i), EC 2.3.1.16, 2.3.1.9
   CoA + acetoacetyl-CoA(4-) ⇌ 2 acetyl-CoA(4-)  (intracellular)
   Genes: KP1_2745 or KP1_3131 or KP1_4545

2. acetyl-CoA:enzyme N6-(dihydrolipoyl)lysine S-acetyltransferase (MNXR15075_i), EC 2.3.1.12
   dihydrolipoylprotein + acetyl-CoA(4-) ⇌ CoA + [Dihydrolipoyllysine-residue acetyltransferase] S-acetyldihydrolipoyllysine  (intracellular)
   Genes: KP1_0943 or KP1_1117 or KP1_0941 or KP1_0944 or KP1_1116 or KP1_1118 or KP1_1119

3. R03270 (MNXR59470_i), EC 1.2.4.1
   H(+) + [Dihydrolipoyllysine-residue acetyltransferase] S-acetyldihydrolipoyllysine + Thiamine diphosphate ⇌ 2-Hydroxyethyl-ThPP + Enzyme N6-(lipoyl)lysine  (intracellular)
   Genes: KP1_0941 or KP1_1118 or KP1_1119 or KP1_0943 or KP1_0944 or KP1_1116 or KP1_1117

4. pyruvate:thiamin diphosphate acetaldehydetransferase (decarboxylating) (MNXR59103_i), EC 1.2.4.1, 2.2.1.6, 4.1.1.1
   H(+) + H(+) + pyruvate + Thiamine diphosphate ⇌ CO(2) + 2-Hydroxyethyl-ThPP  (intracellular)
   Genes: KP1_0941 or KP1_1118 or KP1_1119 or KP1_0129 or KP1_0130 or KP1_0898 or KP1_0899 or KP1_3138 or KP1_4354 or KP1_5448 or KP1_5449 or KP1_0943 or KP1_0944 or KP1_1116 or KP1_1117

5. ATP:oxaloacetate carboxy-lyase (transphosphorylating;phosphoenolpyruvate-forming) (MNXR4383_i), EC 4.1.1.49
   CO(2) + ADP + phosphoenolpyruvate ⇌ ATP + oxaloacetate  (intracellular)
   Genes: KP1_3400 or KP1_5104 or KP1_0108

6. (S)-malate:NAD+ oxidoreductase (MNXR3464_i), EC 1.1.1.299, 1.1.1.37, 1.1.1.38
   H(+) + NADH(2-) + oxaloacetate ⇌ NAD(+) + (S)-malate  (intracellular)
   Genes: KP1_4960

7. (S)-malate hydro-lyase (fumarate-forming) (MNXR2338_i), EC 4.2.1.2
   H2O + fumarate(2-) ⇌ (S)-malate  (intracellular)
   Genes: KP1_2525 or KP1_2526 or KP1_2562

8. (S)-malate:NAD+ oxidoreductase (decarboxylating) (MNXR3470_i), EC 1.1.1.38, 1.1.1.39, 1.1.1.40, 4.1.1.3
   NAD(+) + (S)-malate ⇌ NADH(2-) + CO(2) + pyruvate  (intracellular)
   Genes: KP1_2910 or KP1_4048

9. phosphate:oxaloacetate carboxy-lyase (adding phosphate;phosphoenolpyruvate-forming) (MNXR4381_i), EC 4.1.1.31
   H(+) + oxaloacetate + phosphate ⇌ CO(2) + H2O + phosphoenolpyruvate  (intracellular)
   Genes: KP1_0108 or KP1_3400 or KP1_5104

10. oxaloacetate carboxy-lyase (pyruvate-forming) (MNXR3932_i), EC 1.1.1.38, 1.1.1.40, 4.1.1.-, 4.1.1.3
   H(+) + oxaloacetate ⇌ CO(2) + pyruvate  (intracellular)
   Genes: KP1_4950 or KP1_4952 or KP1_4953

11. (S)-Malate:NADP+ oxidoreductase(oxaloacetate-decarboxylating) (MNXR3471_i), EC 1.1.1.38, 1.1.1.39, 1.1.1.40, 4.1.1.3
   CO(2) + pyruvate + NADPH ⇌ NADP(+) + (S)-malate  (intracellular)
   Genes: KP1_4048

12. (S)-Malate:(acceptor) oxidoreductase (MNXR59231_i), EC 1.1.5.4, 1.1.99.16
   H(+) + FAD + (S)-malate ⇌ H(+) + FADH2 + oxaloacetate  (intracellular)
   Genes: KP1_2571 or KP1_3861

13. (S)-Lactate:oxaloacetate oxidoreductase (MNXR6946_i), EC 1.1.99.7
   pyruvate + (S)-malate ⇌ (S)-lactate + oxaloacetate  (intracellular)
   Genes: KP1_2672 or KP1_5298

14. (S)-Lactate:NAD+ oxidoreductase (MNXR3215_i), EC 1.1.1.27
   H(+) + NADH(2-) + pyruvate ⇌ (S)-lactate + NAD(+)  (intracellular)
   Genes: KP1_2672 or KP1_5298

15. (S)-lactaldehyde:NAD+ oxidoreductase (MNXR3204_i), EC 1.2.1.-, 1.2.1.21, 1.2.1.22
   H2O + (S)-lactaldehyde + NAD(+) ⇌ 2 H(+) + NADH(2-) + (S)-lactate  (intracellular)
   Genes: KP1_2509

16. (S)-Lactate:ferricytochrome-c 2-oxidoreductase (MNXR3190_i), EC 1.1.2.3
   2 H(+) + pyruvate + 2 ferrocytochrome c ⇌ (S)-lactate + 2 ferricytochrome c  (intracellular)
   Genes: KP1_5298 or KP1_2672

17. Acetaldehyde:NAD+ oxidoreductase (MNXR657_i), EC 1.17.1.4, 1.2.1.18, 1.2.1.19, 1.2.1.21, 1.2.1.22, 1.2.1.24, 1.2.1.28, 1.2.1.3, 1.2.1.31, 1.2.1.32, 1.2.1.36, 1.2.1.39, 1.2.1.41, 1.2.1.46, 1.2.1.47, 1.2.1.48, 1.2.1.5, 1.2.1.69, 1.2.1.8, 1.5.1.12
   H2O + acetaldehyde + NAD(+) ⇌ 2 H(+) + NADH(2-) + acetate  (intracellular)
   Genes: KP1_4252

18. ATP:acetate phosphotransferase (MNXR390_i), EC 2.7.2.1, 2.7.2.15
   acetyl phosphate(2-) + ADP ⇌ acetate + ATP  (intracellular)
   Genes: KP1_3933 or KP1_4491

19. pyruvate:ubiquinone oxidoreductase (MNXR35807_i), EC 1.2.5.1
   H2O + pyruvate + Ubiquinone ⇌ CO(2) + acetate + Ubiquinol  (intracellular)
   Genes: KP1_1869

20. Acetyl-CoA:propanoate CoA-transferase (MNXR8460_i), EC 2.8.3.1
   acetate + propionyl-CoA(4-) ⇌ acetyl-CoA(4-) + propionate  (intracellular)
   Genes: KP1_2747

21. acetyl-CoA:3-methyl-2-oxobutanoate C-acetyltransferase (thioester-hydrolysing, carboxymethyl-forming) (MNXR3135_i), EC 2.3.3.13, 4.1.3.12
   H2O + acetyl-CoA(4-) + 3-methyl-2-oxobutanoate ⇌ H(+) + CoA + (2S)-2-isopropylmalate(2-)  (intracellular)
   Genes: KP1_0896 or KP1_4281

22. acetaldehyde:NAD+ oxidoreductase (CoA-acetylating) (MNXR353_i), EC 1.2.1.10
   H(+) + NADH(2-) + acetyl-CoA(4-) ⇌ CoA + acetaldehyde + NAD(+)  (intracellular)
   Genes: KP1_3213 or KP1_3311 or KP1_4039

23. Acetaldehyde:NADP+ oxidoreductase (MNXR658_i), EC 1.2.1.3, 1.2.1.4, 1.2.1.5
   H2O + NADP(+) + acetaldehyde ⇌ 2 H(+) + acetate + NADPH  (intracellular)
   Genes: KP1_4252

24. ATP:acetate adenylyltransferase (MNXR56306_i), EC 6.2.1.1
   H(+) + acetate + ATP ⇌ diphosphate(3-) + acetyl AMP  (intracellular)
   Genes: KP1_0342

25. acetyl adenylate:CoA acetyltransferase (MNXR56276_i), EC 6.2.1.1
   H(+) + AMP + acetyl-CoA(4-) ⇌ CoA + acetyl AMP  (intracellular)
   Genes: KP1_0342

26. diphosphate:acetate phosphotransferase (MNXR8294_i), EC 2.7.2.12
   acetyl phosphate(2-) + phosphate ⇌ diphosphate(3-) + acetate  (intracellular)
   Genes: KP1_3933 or KP1_4491

27. Acetyl phosphate phosphohydrolase (MNXR461_i), EC 3.6.1.7
   H2O + acetyl phosphate(2-) ⇌ H(+) + acetate + phosphate  (intracellular)
   Genes: KP1_1971

28. Acetate:CoA ligase (ADP-forming) (MNXR9724_i), EC 6.2.1.13
   CoA + acetate + ATP ⇌ acetyl-CoA(4-) + ADP + phosphate  (intracellular)
   Genes: KP1_0342

29. acetyl-CoA:phosphate acetyltransferase (MNXR4502_i), EC 2.3.1.8
   CoA + acetyl phosphate(2-) ⇌ acetyl-CoA(4-) + phosphate  (intracellular)
   Genes: KP1_3934 or KP1_4042

30. Acetyl-CoA:formate C-acetyltransferase (MNXR4175_i), EC 1.97.1.4, 2.3.1.54
   CoA + pyruvate ⇌ acetyl-CoA(4-) + formate  (intracellular)
   Genes: KP1_1816 or KP1_1902 or KP1_1989 or KP1_3408 or KP1_0941 or KP1_0943 or KP1_0944 or KP1_1116 or KP1_1117 or KP1_1118 or KP1_1119

31. acetyl-CoA:glyoxylate C-acetyltransferase (thioester-hydrolysing, carboxymethyl-forming) (MNXR3388_i), EC 2.3.3.9, 4.1.3.2
   H2O + acetyl-CoA(4-) + glyoxylate ⇌ H(+) + CoA + (S)-malate  (intracellular)
   Genes: KP1_0253

32. (S)-malate:NADP+ oxidoreductase (MNXR3468_i), EC 1.1.1.299, 1.1.1.82
   H(+) + oxaloacetate + NADPH ⇌ NADP(+) + (S)-malate  (intracellular)
   Genes: KP1_4960

33. Acetyl-CoA:carbon-dioxide ligase (ADP-forming) (MNXR358_i), EC 6.4.1.2
   H(+) + malonyl-CoA(5-) + ADP + phosphate ⇌ acetyl-CoA(4-) + ATP + bicarbonate  (intracellular)
   Genes: KP1_1042 or KP1_3954 or KP1_4981 or KP1_4982

34. Pyruvate:carbon-dioxide ligase (ADP-forming) (MNXR4112_i), EC 6.4.1.1
   pyruvate + ATP + bicarbonate ⇌ H(+) + oxaloacetate + ADP + phosphate  (intracellular)
   Genes: KP1_4950 or KP1_4952 or KP1_4953

35. GTP:oxaloacetate carboxy-lyase (adding GTP;phosphoenolpyruvate-forming) (MNXR55831_i), EC 4.1.1.32
   H(+) + oxaloacetate + GTP ⇌ CO(2) + GDP(2-) + phosphoenolpyruvate  (intracellular)
   Genes: KP1_0108 or KP1_3400 or KP1_5104

36. pyruvate:ferredoxin 2-oxidoreductase (CoA-acetylating) (MNXR56605_i), EC 1.2.7.-, 1.2.7.1
   H(+) + CO(2) + reduced ferredoxin + acetyl-CoA(4-) ⇌ CoA + oxidized ferredoxin + pyruvate  (intracellular)
   Genes: KP1_0941 or KP1_0943 or KP1_0944 or KP1_1116 or KP1_1117 or KP1_1118 or KP1_1119 or KP1_1816 or KP1_1902 or KP1_1989 or KP1_3408 or KP1_2455

37. ATP:pyruvate 2-O-phosphotransferase (MNXR4545_i), EC 2.7.1.40
   pyruvate + ATP ⇌ H(+) + ADP + phosphoenolpyruvate  (intracellular)
   Genes: KP1_3229 or KP1_3499 or KP1_4100 or KP1_3261

38. ATP:pyruvate,water phosphotransferase (MNXR4414_i), EC 2.7.9.2
   H2O + pyruvate + ATP ⇌ 2 H(+) + AMP + phosphoenolpyruvate + phosphate  (intracellular)
   Genes: KP1_3261 or KP1_3229 or KP1_3499

39. NTP:pyruvate O2-phosphotransferase (MNXR15015_i), EC 2.7.1.40
   pyruvate + ribonucleoside triphosphate ⇌ ribonucleoside diphosphate + phosphoenolpyruvate  (intracellular)
   Genes: KP1_3229 or KP1_3499 or KP1_3261

40. ITP:oxaloacetate carboxy-lyase (adding ITP; phosphoenolpyruvate-forming) (MNXR57656_i), EC 4.1.1.32, 4.1.1.49
   H(+) + CO(2) + phosphoenolpyruvate + IDP ⇌ ITP(3-) + oxaloacetate  (intracellular)
   Genes: KP1_0108 or KP1_3400 or KP1_5104

41. pyruvaldehyde:NAD+ oxidoreductase (MNXR10051_i), EC 1.2.1.22, 1.2.1.23, 1.2.1.8
   H2O + methylglyoxal + NAD(+) ⇌ 2 H(+) + NADH(2-) + pyruvate  (intracellular)
   Genes: KP1_2509

42. enzyme N6-(dihydrolipoyl)lysine:NAD+ oxidoreductase (MNXR60456_i), EC 1.8.1.4
   H(+) + NADH(2-) + Enzyme N6-(lipoyl)lysine ⇌ dihydrolipoylprotein + NAD(+)  (intracellular)
   Genes: KP1_0944 or KP1_1116 or KP1_1687 or KP1_1688 or KP1_0941 or KP1_0943 or KP1_1117 or KP1_1118 or KP1_1119

43. (R)-Lactate:NAD+ oxidoreductase (MNXR3212_i), EC 1.1.1.28
   H(+) + NADH(2-) + pyruvate ⇌ (R)-lactate + NAD(+)  (intracellular)
   Genes: KP1_2458 or KP1_3796

44. (R)-S-Lactoylglutathione hydrolase (MNXR2772_i), EC 3.1.2.6
   H(+) + (R)-lactate + glutathione ⇌ (R)-S-lactoylglutathionate(1-) + H2O  (intracellular)
   Genes: KP1_1071

45. (R)-S-Lactoylglutathione methylglyoxal-lyase (isomerizing) (MNXR3231_i), EC 4.4.1.5
   methylglyoxal + glutathione ⇌ (R)-S-lactoylglutathionate(1-)  (intracellular)
   Genes: KP1_2749 or KP1_3063 or KP1_3093

46. (R)-Lactaldehyde:NAD+ oxidoreductase (MNXR646_i), EC 1.1.1.21, 1.1.1.78, 1.1.1.79
   H(+) + NADH(2-) + methylglyoxal ⇌ NAD(+) + (R)-lactaldehyde  (intracellular)
   Genes: KP1_2043 or KP1_4239

47. Succinate:ubiquinone oxidoreductase (MNXR35686_i), EC 1.3.5.1
   succinate(2-) + Ubiquinone ⇌ Ubiquinol + fumarate(2-)  (intracellular)
   Genes: KP1_0422 or KP1_0423 or KP1_0424 or KP1_0425 or KP1_1683 or KP1_1684 or KP1_1685 or KP1_1686 or KP1_2565

Genes: KP1_4252, KP1_0941, KP1_1118, KP1_1119, KP1_0129, KP1_0130, KP1_0898, KP1_0899, KP1_3138, KP1_4354, KP1_5448, KP1_5449, KP1_0943, KP1_0944, KP1_1116, KP1_1117, KP1_2672, KP1_5298, KP1_3229, KP1_3499, KP1_4100, KP1_3261, KP1_1687, KP1_1688, KP1_3400, KP1_5104, KP1_0108, KP1_2525, KP1_2526, KP1_2562, KP1_4960, KP1_2745, KP1_3131, KP1_4545, KP1_0896, KP1_4281, KP1_3213, KP1_3311, KP1_4039, KP1_3934, KP1_4042, KP1_3933, KP1_4491, KP1_2509, KP1_2749, KP1_3063, KP1_3093, KP1_2458, KP1_3796, KP1_1071, KP1_4950, KP1_4952, KP1_4953, KP1_2910, KP1_4048, KP1_1816, KP1_1902, KP1_1989, KP1_3408, KP1_2571, KP1_3861, KP1_0253, KP1_1869, KP1_0342, KP1_2747, KP1_1042, KP1_3954, KP1_4981, KP1_4982, KP1_2043, KP1_4239, KP1_1971, KP1_2455, KP1_0422, KP1_0423, KP1_0424, KP1_0425, KP1_1683, KP1_1684, KP1_1685, KP1_1686, KP1_2565